ECOR38_model (tsuruubi/ECORMA): Pentose phosphate pathway
Organism: an organism or community that the file does not name
12 reactions and 18 genes.
The model file names no subsystems; reactions are grouped by the subsystem or pathway that their identifiers have in BiGG, VMH, KEGG or MetaCyc, so a group may be only a fragment of its pathway.

- D-Glucose 6-phosphate + NADP+ <=> 6-phospho-D-glucono-1,5-lactone + H+ + NADPH in the cytosol. Glucose 6-phosphate dehydrogenase (EC 1.1.1.363, 1.1.1.49), encoded by ECOR38_cds_0164.
- 6-phospho-D-glucono-1,5-lactone + H2O => 6-Phospho-D-gluconate + H+ in the cytosol. 6-phosphogluconolactonase (EC 3.1.1.31), encoded by ECOR38_cds_4539.
- 6-Phospho-D-gluconate => 2-Dehydro-3-deoxy-D-gluconate 6-phosphate + H2O in the cytosol. 6-phosphogluconate dehydratase (EC 4.2.1.12), encoded by ECOR38_cds_0165.
- 2-Dehydro-3-deoxy-D-gluconate 6-phosphate => Glyceraldehyde 3-phosphate + Pyruvate in the cytosol. 2-dehydro-3-deoxy-phosphogluconate aldolase (EC 4.1.2.14, 4.1.2.55), encoded by ECOR38_cds_0166.
- Glyceraldehyde 3-phosphate + Sedoheptulose 7-phosphate <=> D-Erythrose 4-phosphate + D-Fructose 6-phosphate in the cytosol. Transaldolase (EC 2.2.1.2), encoded by ECOR38_cds_1833 or ECOR38_cds_2894.
- Sedoheptulose 1,7-bisphosphate <=> Dihydroxyacetone phosphate + D-Erythrose 4-phosphate in the cytosol. Sedoheptulose 1,7-bisphosphate D-glyceraldehyde-3-phosphate-lyase (EC 4.1.2.13), encoded by ECOR38_cds_2349 or ECOR38_cds_3641 or ECOR38_cds_3642.
- D-Erythrose 4-phosphate + D-Xylulose 5-phosphate <=> D-Fructose 6-phosphate + Glyceraldehyde 3-phosphate in the cytosol. Transketolase (EC 2.2.1.1), encoded by ECOR38_cds_2365 or ECOR38_cds_2895 or ECOR38_cds_4427 or ECOR38_cds_4428.
- Alpha-D-Ribose 5-phosphate + D-Xylulose 5-phosphate <=> Glyceraldehyde 3-phosphate + Sedoheptulose 7-phosphate in the cytosol. Transketolase (EC 2.2.1.1), encoded by ECOR38_cds_2365 or ECOR38_cds_2895 or ECOR38_cds_4427 or ECOR38_cds_4428.
- ATP + Sedoheptulose 7-phosphate => ADP + H+ + Sedoheptulose 1,7-bisphosphate in the cytosol. Phosphofructokinase (s7p) (EC 2.7.1.11), encoded by ECOR38_cds_2119.
- 6-Phospho-D-gluconate + NADP+ => CO2 + NADPH + D-Ribulose 5-phosphate in the cytosol. Phosphogluconate dehydrogenase (EC 1.1.1.351, 1.1.1.44), encoded by ECOR38_cds_4479.
- D-Ribulose 5-phosphate <=> D-Xylulose 5-phosphate in the cytosol. Ribulose 5-phosphate 3-epimerase (EC 5.1.3.1), encoded by ECOR38_cds_0957.
- Alpha-D-Ribose 5-phosphate <=> D-Ribulose 5-phosphate in the cytosol. Ribose-5-phosphate isomerase (EC 5.3.1.6), encoded by ECOR38_cds_1778 or ECOR38_cds_2338.